A KEGG organism pathway
Organism: Tessaracoccus defluvii (Prokaryotes > Bacteria > Actinomycetota > Tessaracoccus)
The steps and any description are KEGG's general ones. This genome's genes are matched to them by orthology.

[Reaction sequence 1]
Step 1: UDP-N-acetyl-alpha-D-glucosamine => UDP-2-acetamido-2,6-dideoxy-beta-L-arabino-hexos-4-ulose. UDP-N-acetyl-alpha-D-glucosamine <=> UDP-2-acetamido-2,6-dideoxy-beta-L-arabino-hexos-4-ulose + H2O (R09697, EC 4.2.1.115). Catalysed by UDP-N-acetylglucosamine 4,6-dehydratase: H9L22_12385.
Step 2: UDP-2-acetamido-2,6-dideoxy-beta-L-arabino-hexos-4-ulose <=> UDP-2-acetamido-2,6-dideoxy-beta-L-lyxo-4-hexulose (R12553, EC 1.1.1.367). Catalysed by UDP-2-acetamido-2,6-beta-L-arabino-hexul-4-ose reductase: H9L22_12380.
Step 3: UDP-2-acetamido-2,6-dideoxy-beta-L-lyxo-4-hexulose => UDP-2-acetamido-2,6-dideoxy-beta-L-talose. UDP-2-acetamido-2,6-dideoxy-beta-L-lyxo-4-hexulose + NADPH + H+ <=> UDP-2-acetamido-2,6-dideoxy-beta-L-talose + NADP+ (R12552, EC 1.1.1.367). Catalysed by UDP-2-acetamido-2,6-beta-L-arabino-hexul-4-ose reductase: H9L22_12380.
Step 4: UDP-2-acetamido-2,6-dideoxy-beta-L-talose <=> UDP-N-acetyl-beta-L-fucosamine (R10676, EC 5.1.3.28). Catalysed by UDP-N-acetyl-L-fucosamine synthase: wecB (H9L22_12375).

[Reaction sequence 2]
Step 1: D-Fructose 6-phosphate <=> D-Mannose 6-phosphate. D-Mannose 6-phosphate <=> D-Fructose 6-phosphate (R00772, EC 5.3.1.8). Catalysed by mannose-6-phosphate isomerase: manA (H9L22_11480).
Step 2: D-Mannose 6-phosphate <=> D-Mannose 1-phosphate (R01818, EC 5.4.2.8). Catalysed by phosphomannomutase: manB (H9L22_08535).
Step 3: D-Mannose 1-phosphate => GDP-mannose. GTP + D-Mannose 1-phosphate <=> Diphosphate + GDP-mannose (R00885, EC 2.7.7.13). Catalysed by mannose-1-phosphate guanylyltransferase: H9L22_08570.

[Reaction sequence 3 (genes listed for only part of it)]
Step 1: D-Fructose 6-phosphate => D-Glucosamine 6-phosphate. L-Glutamine + D-Fructose 6-phosphate <=> L-Glutamate + D-Glucosamine 6-phosphate (R00768, EC 2.6.1.16). Catalysed by glutamine---fructose-6-phosphate transaminase (isomerizing): glmS (H9L22_09185).
Step 2: D-Glucosamine 6-phosphate => alpha-D-Glucosamine 1-phosphate. Reaction R02060. No gene is listed for this step.
Step 3: alpha-D-Glucosamine 1-phosphate => N-Acetyl-alpha-D-glucosamine 1-phosphate. Acetyl-CoA + alpha-D-Glucosamine 1-phosphate <=> CoA + N-Acetyl-alpha-D-glucosamine 1-phosphate (R05332, EC 2.3.1.157). Catalysed by bifunctional UDP-N-acetylglucosamine pyrophosphorylase / glucosamine-1-phosphate N-acetyltransferase: glmU (H9L22_10175).
Step 4: N-Acetyl-alpha-D-glucosamine 1-phosphate => UDP-N-acetyl-alpha-D-glucosamine. UTP + N-Acetyl-alpha-D-glucosamine 1-phosphate <=> Diphosphate + UDP-N-acetyl-alpha-D-glucosamine (R00416, EC 2.7.7.23). Catalysed by bifunctional UDP-N-acetylglucosamine pyrophosphorylase / glucosamine-1-phosphate N-acetyltransferase: glmU.
Step 5: UDP-N-acetyl-alpha-D-glucosamine => UDP-N-acetyl-3-(1-carboxyvinyl)-D-glucosamine. Phosphoenolpyruvate + UDP-N-acetyl-alpha-D-glucosamine <=> UDP-N-acetyl-3-(1-carboxyvinyl)-D-glucosamine + Orthophosphate (R00660, EC 2.5.1.7). Catalysed by UDP-N-acetylglucosamine 1-carboxyvinyltransferase: H9L22_05540.
Step 6: UDP-N-acetyl-3-(1-carboxyvinyl)-D-glucosamine => UDP-N-acetylmuramate. UDP-N-acetylmuramate + NAD+ <=> UDP-N-acetyl-3-(1-carboxyvinyl)-D-glucosamine + NADH + H+ (R03191, EC 1.3.1.98). Catalysed by UDP-N-acetylmuramate dehydrogenase: H9L22_01480. Alternatively: UDP-N-acetylmuramate + NADP+ <=> UDP-N-acetyl-3-(1-carboxyvinyl)-D-glucosamine + NADPH + H+ (R03192, EC 1.3.1.98). Catalysed by UDP-N-acetylmuramate dehydrogenase: H9L22_01480.

[Reaction sequence 4 (genes listed for only part of it)]
Step 1: alpha-D-Glucose => alpha-D-Glucose 6-phosphate. ATP + alpha-D-Glucose <=> ADP + alpha-D-Glucose 6-phosphate (R01786, EC 2.7.1.2). Catalysed by glucokinase: H9L22_09530. Alternatively: Polyphosphate + alpha-D-Glucose <=> Polyphosphate + alpha-D-Glucose 6-phosphate (R02189, EC 2.7.1.63). Catalysed by polyphosphate glucokinase: H9L22_16975.
Step 2: alpha-D-Glucose 6-phosphate => D-Glucose 1-phosphate. Reaction R00959. No gene is listed for this step.
Step 3: D-Glucose 1-phosphate => UDP-glucose. UTP + D-Glucose 1-phosphate <=> Diphosphate + UDP-glucose (R00289, EC 2.7.7.9). Catalysed by UTP--glucose-1-phosphate uridylyltransferase: H9L22_11220.

[Further reactions]
D-Glucose 1-phosphate => dTDP-glucose. dTTP + D-Glucose 1-phosphate <=> Diphosphate + dTDP-glucose (R02328, EC 2.7.7.24). Catalysed by glucose-1-phosphate thymidylyltransferase: H9L22_01205.
UDP-2-acetamido-3-amino-2,3-dideoxy-alpha-D-glucuronate => UDP-2,3-diacetamido-2,3-dideoxy-alpha-D-glucuronate. Acetyl-CoA + UDP-2-acetamido-3-amino-2,3-dideoxy-alpha-D-glucuronate <=> CoA + UDP-2,3-diacetamido-2,3-dideoxy-alpha-D-glucuronate (R10100, EC 2.3.1.201). Catalysed by UDP-2-acetamido-3-amino-2,3-dideoxy-glucuronate N-acetyltransferase: H9L22_12765.
1,6-Anhydro-N-acetyl-beta-muramate => N-Acetylmuramic acid 6-phosphate. ATP + 1,6-Anhydro-N-acetyl-beta-muramate + H2O <=> ADP + N-Acetylmuramic acid 6-phosphate (R12755, EC 2.7.1.170). Catalysed by anhydro-N-acetylmuramic acid kinase: H9L22_12575.
UDP-glucose => UDP-glucuronate. UDP-glucose + H2O + 2 NAD+ <=> UDP-glucuronate + 2 NADH + 2 H+ (R00286, EC 1.1.1.22). Catalysed by UDPglucose 6-dehydrogenase: H9L22_12400.
alpha-D-Galactose => alpha-D-Galactose 1-phosphate. ATP + alpha-D-Galactose <=> ADP + alpha-D-Galactose 1-phosphate (R01092, EC 2.7.1.6). Catalysed by galactokinase: galK (H9L22_04500).
UDP-N-acetyl-alpha-D-glucosamine <=> UDP-N-acetyl-D-mannosamine (R00420, EC 5.1.3.14). Catalysed by UDP-N-acetylglucosamine 2-epimerase (non-hydrolysing): wecB (H9L22_12795).
UDP-glucose <=> UDP-alpha-D-galactose (R00291, EC 5.1.3.2). Catalysed by UDP-glucose 4-epimerase: galE (H9L22_13535).
D-Glucose 1-phosphate => ADP-glucose. ATP + D-Glucose 1-phosphate <=> Diphosphate + ADP-glucose (R00948, EC 2.7.7.27). Catalysed by glucose-1-phosphate adenylyltransferase: glgC (H9L22_09265).
alpha-D-Glucose 6-phosphate <=> D-Fructose 6-phosphate (R13199, EC 5.3.1.9). Catalysed by glucose-6-phosphate isomerase: pgi (H9L22_16920).
D-Fructose => D-Fructose 6-phosphate. ATP + D-Fructose <=> ADP + D-Fructose 6-phosphate (R00760, EC 2.7.1.4). Catalysed by fructokinase: H9L22_02895.

Name of this pathway: Biosynthesis of nucleotide sugars - Tessaracoccus defluvii
KEGG pathway tdf01250
Class: Pathway map

[Modules complete in this genome]
UDP-L-FucNAc biosynthesis, UDP-GlcNAc => UDP-L-FucNAc (M00923)
GDP-Man biosynthesis, Fru-6P => GDP-Man (M01000)
